One subsystem of AGORA2 Escherichia coli O104 H4 str Ec12 0466, a genome-scale metabolic model of Escherichia coli O104 H4 str Ec12 0466, version 2.01: 16 reactions and 18 genes.

1. ATP phosphoribosyltransferase, EC 2.4.2.17
   ATP + 5-Phospho-alpha-D-ribose 1-diphosphate → Diphosphate + 1-(5-Phosphoribosyl)-ATP  (cytosol)
   Genes: 1240779.3.1031_1.peg

2. phosphoribosyl-ATP pyrophosphatase, EC 3.6.1.31
   H2O + 1-(5-Phosphoribosyl)-ATP → H+ + Diphosphate + 1-(5-Phosphoribosyl)-AMP  (cytosol)
   Genes: 1240779.3.1038_5_4.peg

3. phosphoribosyl-AMP cyclohydrolase, EC 3.5.4.19
   H2O + 1-(5-Phosphoribosyl)-AMP → 1-(5-Phosphoribosyl)-5-[(5-phosphoribosylamino)methylideneamino]imidazole-4-carboxamide  (cytosol)
   Genes: 1240779.3.1038_5_4.peg

4. 1-(5-phosphoribosyl)-5-[(5-phosphoribosylamino)methylideneamino)imidazole-4-carboxamide isomerase, EC 5.3.1.16
   1-(5-Phosphoribosyl)-5-[(5-phosphoribosylamino)methylideneamino]imidazole-4-carboxamide ⇌ 5-[(5-phospho-1-deoxyribulos-1-ylamino)methylideneamino]-1-(5-phosphoribosyl)imidazole-4-carboxamide  (cytosol)
   Genes: 1240779.3.1036_6.peg

5. Imidazole-glycerol-3-phosphate synthase, EC 2.4.2.-
   L-glutamine + 5-[(5-phospho-1-deoxyribulos-1-ylamino)methylideneamino]-1-(5-phosphoribosyl)imidazole-4-carboxamide → 5-Amino-1-(5-Phospho-D-ribosyl)imidazole-4-carboxamide + D-erythro-1-(Imidazol-4-yl)glycerol 3-phosphate + L-glutamate + H+  (cytosol)
   Genes: 1240779.3.1035_7.peg

6. imidazoleglycerol-phosphate dehydratase, EC 4.2.1.19
   D-erythro-1-(Imidazol-4-yl)glycerol 3-phosphate → H2O + 3-(Imidazol-4-yl)-2-oxopropyl phosphate  (cytosol)
   Genes: 1240779.3.1034_11_8.peg

7. Histidinol-phosphate aminotransferase (EC 2.6.1.9)
   2-Oxoglutarate + L-Histidinol phosphate ⇌ L-glutamate + 3-(Imidazol-4-yl)-2-oxopropyl phosphate  (cytosol)
   Genes: 1240779.3.1033_9.peg

8. formimidoylglutamase, EC 3.5.3.8
   N-Formimidoyl-L-glutamate + H2O + H+ → Formamide + L-glutamate  (cytosol)
   Genes: AK818_RS16465

9. histidinol-phosphatase, EC 3.1.3.15
   H2O + L-Histidinol phosphate → L-Histidinol + phosphate  (cytosol)
   Genes: 1240779.3.1034_11_8.peg

10. histidinol dehydrogenase, EC 1.1.1.23
   H2O + L-Histidinol + 2 NAD+ → 3 H+ + L-histidine + 2 NADH  (cytosol)
   Genes: 1240779.3.1032_15.peg

11. Histidine Decarboxylase, EC 4.1.1.22, 4.1.1.28
   H+ + L-histidine → CO2 + Histamine  (cytosol)
   Genes: WP_001005579.1 or AK818_RS16195

12. L-histidinol:NAD+ oxidoreductase
   L-Histidinol + NAD+ ⇌ H+ + L-Histidinal + NADH  (cytosol)
   Genes: (WP_001386882.1 or AK818_RS05270) or (AK818_RS05270 or WP_001386882.1)

13. L-histidinal:NAD+ oxidoreductase
   H2O + L-Histidinal + NAD+ → 2 H+ + L-histidine + NADH  (cytosol)
   Genes: (AK818_RS05270 or WP_001386882.1) or (AK818_RS05270 or WP_001386882.1)

14. Imidazole Acetaldeyde Dehydrogenase, EC 1.2.1.3
   H2O + imidazole-4-acetaldehyde + NAD+ → 2 H+ + imidazol-4-ylacetate + NADH  (cytosol)
   Genes: WP_001075711.1 or WP_000153502.1 or WP_000115944.1 or WP_000183978.1

15. iad[c] amidohydrolase, EC 3.5.1.4
   H2O + Indole-3-acetamide → indole-3-acetate + Ammonium  (cytosol)
   Genes: AK818_RS20110

16. N-Formyl-L-aspartate amidohydrolase
   H2O + N-Formyl-L-aspartate ⇌ L-aspartate + Formate  (cytosol)
   Genes: AK818_RS03345

Genes: 1240779.3.1031_1.peg, AK818_RS16465, WP_001005579.1, AK818_RS16195, 1240779.3.1032_15.peg, WP_001386882.1, AK818_RS05270, 1240779.3.1034_11_8.peg, 1240779.3.1033_9.peg, 1240779.3.1035_7.peg, WP_001075711.1, WP_000153502.1, WP_000115944.1, WP_000183978.1, AK818_RS20110, AK818_RS03345, 1240779.3.1038_5_4.peg, 1240779.3.1036_6.peg

Subsystem: Histidine metabolism